Glycine, serine and threonine metabolism in Hafnia paralvei (metagenomic species pangenome msp_1331)
Subsystem of Gut microbiome atlas model msp_1331, a genome-scale metabolic model of Hafnia paralvei (metagenomic species pangenome msp_1331). It holds 13 reactions.
The model file names no subsystems; reactions are grouped by the subsystem or pathway that their identifiers have in BiGG, VMH, KEGG or MetaCyc, so a group may be only a fragment of its pathway.

reaction | equation | compartment | EC | gene rule | PMID
Succinyl-CoA:glycine C-succinyl-transferase(decarboxylating) | CoA + L-2-Amino-acetoacetate → Acetyl-CoA + Glycine | cytosol | 2.3.1.29, 2.3.1.37 | - | -
5,10-Methylenetetrahydrofolate:glycine hydroxymethyltransferase | H2O + Glycine + 5-10-Methylenetetrahydrofolate ⇌ L-Serine + Tetrahydrofolate | cytosol | 2.1.2.1 | - | -
L-serine ammonia-lyase | L-Serine → NH3 + Pyruvate | cytosol | 4.2.1.13, 4.3.1.15, 4.3.1.17, 4.3.1.19 | - | -
CDPdiacylglycerol:L-serine 3-O-phosphatidyltransferase | L-Serine + CDP-diacylglycerol → CMP + H+ + ps_BS | cytosol | 2.7.8.8 | - | -
ATP:L-aspartate 4-phosphotransferase | ATP + L-Aspartate + H+ ⇌ ADP + 4-Phospho-L-aspartate | cytosol | 2.7.2.4 | - | -
L-Aspartate-4-semialdehyde:NADP+ oxidoreductase (phosphorylating) | NADP + Phosphate + L-Aspartate4-semialdehyde ⇌ NADPH + 4-Phospho-L-aspartate | cytosol | 1.2.1.11 | - | -
L-Cystathionine Lysteine-lyase (deaminating) | H2O + Cystathionine ⇌ NH3 + L-Cysteine + 2-Oxobutyrate | cytosol | 4.4.1.1 | - | -
D-Glycerate:NADP+ 2-oxidoreductase | NADH + H+ + Hydroxypyruvate → NAD + Glycerate | cytosol | 1.1.1.26, 1.1.1.29, 1.1.1.81 | - | -
D-Glycerate:NADP+ 2-oxidoreductase | NADPH + H+ + Hydroxypyruvate → NADP + Glycerate | cytosol | 1.1.1.79, 1.1.1.81 | - | -
ATP:L-homoserine O-phosphotransferase | ATP + L-Homoserine → ADP + O-Phospho-L-homoserine | cytosol | 2.7.1.39 | - | -
O-Phospho-L-homoserine phospho-lyase (adding water) | H2O + O-Phospho-L-homoserine → Phosphate + H+ + L-Threonine | cytosol | 4.2.3.1, 4.2.99.2 | - | -
L-threonine ammonia-lyase | L-Threonine → NH3 + 2-Oxobutyrate | cytosol | 4.3.1.19 | - | -
dihydrolipoylprotein:NAD+ oxidoreductase | NAD + Dihydrolipolprotein ⇌ NADH + H+ + Lipoylprotein | cytosol | 1.8.1.4 | - | -